# Cardiolipin Biosynthesis CL(15:0/18:0/21:0/23:0) (SMP0221815)

Organism: Homo sapiens
Category: Metabolite Pathway / Metabolic

## Summary
Cardiolipin (CL) is an important component of the inner mitochondrial membrane where it constitutes about 20% of the total lipid composition. It is essential for the optimal function of numerous enzymes that are involved in mitochondrial energy metabolism (Wikipedia). Cardiolipin biosynthesis occurs mainly in the mitochondria, but there also exists an alternative synthesis route for CDP-diacylglycerol that takes place in the endoplasmic reticulum. This second route may supplement this pathway. All membrane-localized enzymes are coloured dark green in the image. First, dihydroxyacetone phosphate (or glycerone phosphate) from glycolysis is used by the cytosolic enzyme glycerol-3-phosphate dehydrogenase [NAD(+)] to synthesize sn-glycerol 3-phosphate. Second, the mitochondrial outer membrane enzyme glycerol-3-phosphate acyltransferase esterifies an acyl-group to the sn-1 position of sn-glycerol 3-phosphate to form 1-acyl-sn-glycerol 3-phosphate (lysophosphatidic acid or LPA). Third, the enzyme 1-acyl-sn-glycerol-3-phosphate acyltransferase converts LPA into phosphatidic acid (PA or 1,2-diacyl-sn-glycerol 3-phosphate) by esterifying an acyl-group to the sn-2 position of the glycerol backbone. PA is then transferred to the inner mitochondrial membrane to continue cardiolipin synthesis. Fourth, magnesium-dependent phosphatidate cytidylyltransferase catalyzes the conversion of PA into CDP-diacylglycerol. Fifth, CDP-diacylglycerol--glycerol-3-phosphate 3-phosphatidyltransferase synthesizes phosphatidylglycerophosphate (PGP). Sixth, phosphatidylglycerophosphatase and protein-tyrosine phosphatase dephosphorylates PGP to form phosphatidylglycerol (PG). Last, cardiolipin synthase catalyzes the synthesis of cardiolipin by transferring a phosphatidyl group from a second CDP-diacylglycerol to PG. It requires a divalent metal cation cofactor.

## Reactions among these elements
1. Dihydroxyacetone phosphate + NADH => Glycerol 3-phosphate + NAD; enzyme: Glycerol-3-phosphate dehydrogenase [NAD(+)], cytoplasmic (GPD1)
2. CDP-DG(15:0/15:0) + Glycerol 3-phosphate => PGP(15:0/15:0) + Cytidine monophosphate; enzyme: CDP-diacylglycerol--glycerol-3-phosphate 3-phosphatidyltransferase, mitochondrial

## Proteins
Glycerol-3-phosphate dehydrogenase [NAD(+)], cytoplasmic (GPD1, P21695); 1-Acyl-sn-glycerol-3-phosphate acyltransferase epsilon (AGPAT5, Q9NUQ2); Phosphatidate cytidylyltransferase 2 (CDS2, O95674); CDP-diacylglycerol--glycerol-3-phosphate 3-phosphatidyltransferase, mitochondrial (PGS1, Q32NB8); Phosphatidylglycerophosphatase and protein-tyrosine phosphatase 1 (PTPMT1, Q8WUK0); Cardiolipin synthase (CRLS1, Q9UJA2); Glycerol-3-phosphate acyltransferase

## Genes in the diagram
GPAM

## Metabolites
CDP-DG(15:0/15:0); Coenzyme A; Cytidine monophosphate; Cytidine triphosphate; Dihydroxyacetone phosphate; Glycerol 3-phosphate; Hydrogen Ion; LysoPA(15:0/0:0); NAD; NADH; Oleoyl-CoA; PA(15:0/15:0); PG(16:0/16:0); PGP(15:0/15:0); Phosphate; Pyrophosphate; Tetradecanoyl-CoA ; Water

## References
PMID 16678169, PMID 21173190, PMID 22409430, PMID 18238778, PMID 16460752, PMID 24549054, PMID 7772607, PMID 14702039, PMID 17974005